AGORA2 Streptococcus pneumoniae SP11 BS70: CoA synthesis
Organism: Streptococcus pneumoniae SP11 BS70
9 reactions and 9 genes.

1. acyl-carrier protein synthase, EC 2.7.8.7
   apoprotein + CoA => acyl carrier protein + H+ + adenosine 3,5-bismonophosphate(4-)  (cytosol)
   Genes: CGSSP11BS70_RS17790

2. 2 dehydropantoate 2 reductase, EC 1.1.1.169
   2-Dehydropantoate + H+ + NADPH <=> NADP+ + (R)-Pantoate  (cytosol)
   Genes: CGSSP11BS70_RS14450

3. Pantothenate Kinase, EC 2.7.1.33
   ATP + (R)-Pantothenate => D-4-Phosphopantothenate + ADP + H+  (cytosol)
   Genes: 406559.5.590_7.peg

4. Phosphopantothenate-Cysteine Ligase, EC 6.3.2.-, 6.3.2.5
   D-4-Phosphopantothenate + ATP + L-cysteine => N-((R)-4-Phosphopantothenoyl)-L-cysteine + AMP + H+ + Diphosphate  (cytosol)
   Genes: CGSSP11BS70_RS21390

5. Phosphopantothenoylcysteine Decarboxylase, EC 4.1.1.36
   N-((R)-4-Phosphopantothenoyl)-L-cysteine + H+ => CO2 + Pantetheine 4-phosphate  (cytosol)
   Genes: 406559.5.1899.peg

6. Phosphopantetheine Adenylyltransferase (Ec 2.7.7.3)
   ATP + H+ + Pantetheine 4-phosphate => Dephospho-CoA + Diphosphate  (cytosol)
   Genes: 406559.5.1740_15.peg or 406559.5.1741_15.peg

7. Dephospho Coenzyme A Kinase, EC 2.7.1.24
   ATP + Dephospho-CoA => ADP + CoA + H+  (cytosol)
   Genes: 406559.5.1833_12.peg

8. ATP:Pantothenate 4-Phosphotransferase, EC 2.7.1.33
   ATP + pantetheine <=> ADP + H+ + Pantetheine 4-phosphate  (cytosol)
   Genes: 406559.5.590_7.peg

9. (R)-4-Phosphopantothenate:L-Cysteine Ligase Ec:6.3.2.5
   D-4-Phosphopantothenate + CTP + L-cysteine => N-((R)-4-Phosphopantothenoyl)-L-cysteine + CMP + H+ + Diphosphate  (cytosol)
   Genes: 406559.5.1898.peg